# Cardiolipin Biosynthesis CL(i-13:0/a-17:0/a-17:0/i-18:0) (SMP0055975, PW056892)

Organism: Homo sapiens
Category: Disease

## Description
Cardiolipin (CL) is an important component of the inner mitochondrial membrane where it constitutes about 20% of the total lipid composition. It is essential for the optimal function of numerous enzymes that are involved in mitochondrial energy metabolism. (Wikipedia) Cardiolipin biosynthesis occurs mainly in the mitochondria, but there also exists an alternative synthesis route for CDP-diacylglycerol that takes place in the endoplasmic reticulum. This second route may supplement this pathway. All membrane-localized enzymes are coloured dark green in the image. First, dihydroxyacetone phosphate (or glycerone phosphate) from glycolysis is used by the cytosolic enzyme glycerol-3-phosphate dehydrogenase [NAD(+)] to synthesize sn-glycerol 3-phosphate. Second, the mitochondrial outer membrane enzyme glycerol-3-phosphate acyltransferase esterifies an acyl-group to the sn-1 position of sn-glycerol 3-phosphate to form 1-acyl-sn-glycerol 3-phosphate (lysophosphatidic acid or LPA). Third, the enzyme 1-acyl-sn-glycerol-3-phosphate acyltransferase converts LPA into phosphatidic acid (PA or 1,2-diacyl-sn-glycerol 3-phosphate) by esterifying an acyl-group to the sn-2 position of the glycerol backbone. PA is then transferred to the inner mitochondrial membrane to continue cardiolipin synthesis. Fourth, magnesium-dependent phosphatidate cytidylyltransferase catalyzes the conversion of PA into CDP-diacylglycerol. Fifth, CDP-diacylglycerol--glycerol-3-phosphate 3-phosphatidyltransferase synthesizes phosphatidylglycerophosphate (PGP). Sixth, phosphatidylglycerophosphatase and protein-tyrosine phosphatase dephosphorylates PGP to form phosphatidylglycerol (PG). Last, cardiolipin synthase catalyzes the synthesis of cardiolipin by transferring a phosphatidyl group from a second CDP-diacylglycerol to PG. It requires a divalent metal cation cofactor. Newly synthesized cardiolipins undergo remodeling, a process carried out by the enzyme tafazzin. A mutated tafazzin gene disrupts this post-synthetic remodeling and causes Barth syndrome (BTHS), an X-linked human disease (PMID: 16973164). BTHS patients seem to lack acyl specificity and consequently, many potential cardiolipin species can exist (PMID: 16226238).

## Reactions
1. NADH + Dihydroxyacetone phosphate + Hydrogen Ion => NAD + Glycerol 3-phosphate; catalyst: Glycerol-3-phosphate dehydrogenase [NAD(+)], cytoplasmic (GPD1)
2. Isotridecanoyl-CoA + Glycerol 3-phosphate => Coenzyme A + LPA(i-13:0/0:0); catalyst: Glycerol-3-phosphate acyltransferase 1, mitochondrial (GPAM)
3. Anteisoheptadecanoyl-CoA + LPA(i-13:0/0:0) => Coenzyme A + PA(i-13:0/a-17:0); catalyst: 1-acyl-sn-glycerol-3-phosphate acyltransferase epsilon (AGPAT5)
4. Cytidine triphosphate + PA(i-13:0/a-17:0) => CDP-DG(i-13:0/a-17:0) + Pyrophosphate; catalyst: Phosphatidate cytidylyltransferase 2 (CDS2); EC 2.7.7.41
5. CDP-DG(i-13:0/a-17:0) + Glycerol 3-phosphate => Cytidine monophosphate + PGP(i-13:0/a-17:0); catalyst: CDP-diacylglycerol--glycerol-3-phosphate 3-phosphatidyltransferase, mitochondrial (PGS1); EC 2.7.8.5
6. Water + PGP(i-13:0/a-17:0) => PG(i-13:0/a-17:0) + Phosphate; catalyst: Phosphatidylglycerophosphatase and protein-tyrosine phosphatase 1 (PTPMT1)
7. CDP-DG(a-17:0/i-18:0) + PG(i-13:0/a-17:0) => Cytidine monophosphate + CL(i-13:0/a-17:0/a-17:0/i-18:0); catalyst: Cardiolipin synthase (CRLS1)

## Linked pathways
Glycolysis via Dihydroxyacetone phosphate

## Proteins
Phosphatidate cytidylyltransferase 2 (CDS2, O95674); Cardiolipin synthase (CRLS1, Q9UJA2); CDP-diacylglycerol--glycerol-3-phosphate 3-phosphatidyltransferase, mitochondrial (PGS1, Q32NB8); Glycerol-3-phosphate acyltransferase 1, mitochondrial (GPAM, Q9HCL2); Glycerol-3-phosphate dehydrogenase [NAD(+)], cytoplasmic (GPD1, P21695); Phosphatidylglycerophosphatase and protein-tyrosine phosphatase 1 (PTPMT1, Q8WUK0); 1-acyl-sn-glycerol-3-phosphate acyltransferase epsilon (AGPAT5, Q9NUQ2)

## Metabolites
Anteisoheptadecanoyl-CoA; CDP-DG(a-17:0/i-18:0); CDP-DG(i-13:0/a-17:0); CL(i-13:0/a-17:0/a-17:0/i-18:0); Coenzyme A; Cytidine monophosphate; Cytidine triphosphate; Dihydroxyacetone phosphate; Glycerol 3-phosphate; Hydrogen Ion; Isotridecanoyl-CoA; LPA(i-13:0/0:0); NAD; NADH; PA(i-13:0/a-17:0); PG(i-13:0/a-17:0); PGP(i-13:0/a-17:0); Phosphate; Pyrophosphate; Water

## References
PMID 16678169, PMID 21173190, PMID 22409430, PMID 18238778, PMID 16460752, PMID 24549054, PMID 7772607, PMID 14702039, PMID 17974005